# Microbial metabolism in diverse environments - Denitrovibrio acetiphilus
KEGG pathway dap01120
Organism: Denitrovibrio acetiphilus (Prokaryotes > Bacteria > Deferribacterota > Denitrovibrio)
The steps and any description are KEGG's general ones. This genome's genes are matched to them by orthology.
Class: Pathway map

## Pentose phosphate pathway, non-oxidative phase, fructose-6P => ribose-5P (module M00007, complete in this genome)
1) D-Fructose 6-phosphate + D-Glyceraldehyde 3-phosphate <=> D-Erythrose 4-phosphate + D-Xylulose 5-phosphate (R01067, EC 2.2.1.1). Catalysed by transketolase: Dacet_2924.
2) D-Erythrose 4-phosphate + D-Fructose 6-phosphate <=> Sedoheptulose 7-phosphate + D-Glyceraldehyde 3-phosphate. Sedoheptulose 7-phosphate + D-Glyceraldehyde 3-phosphate <=> D-Erythrose 4-phosphate + D-Fructose 6-phosphate (R08575, EC 2.2.1.2). Catalysed by transaldolase: Dacet_0039.
3) Sedoheptulose 7-phosphate + D-Glyceraldehyde 3-phosphate <=> D-Ribose 5-phosphate + D-Xylulose 5-phosphate (R01641, EC 2.2.1.1). Catalysed by transketolase: Dacet_2924.
4) D-Xylulose 5-phosphate <=> D-Ribulose 5-phosphate. D-Ribulose 5-phosphate <=> D-Xylulose 5-phosphate (R01529, EC 5.1.3.1). Catalysed by ribulose-phosphate 3-epimerase: Dacet_0440.
5) D-Ribulose 5-phosphate <=> D-Ribose 5-phosphate. D-Ribose 5-phosphate <=> D-Ribulose 5-phosphate (R01056, EC 5.3.1.6). Catalysed by ribose 5-phosphate isomerase B: Dacet_1918.

## Phosphate acetyltransferase-acetate kinase pathway, acetyl-CoA => acetate (module M00579, complete in this genome)
1) Acetyl-CoA <=> Acetyl phosphate. Acetyl-CoA + Orthophosphate <=> CoA + Acetyl phosphate (R00230, EC 2.3.1.8). Catalysed by phosphate acetyltransferase: Dacet_2900.
2) Acetyl phosphate <=> Acetate. ATP + Acetate <=> ADP + Acetyl phosphate (R00315, EC 2.7.2.1). Catalysed by acetate kinase: Dacet_2901.

## CAM (Crassulacean acid metabolism), light (module M00169, complete in this genome)
1) (S)-Malate <=> Pyruvate + CO2. (S)-Malate + NADP+ <=> Pyruvate + CO2 + NADPH + H+ (R00216, EC 1.1.1.40). Catalysed by malate dehydrogenase (oxaloacetate-decarboxylating)(NADP+): Dacet_1531.
2) Pyruvate <=> Phosphoenolpyruvate. ATP + Pyruvate + Orthophosphate <=> AMP + Phosphoenolpyruvate + Diphosphate (R00206, EC 2.7.9.1). Catalysed by pyruvate, orthophosphate dikinase: Dacet_2811.

## Reductive citrate cycle (Arnon-Buchanan cycle) (module M00173, partly present)
1) Acetyl-CoA <=> Pyruvate. 2 Reduced ferredoxin + Acetyl-CoA + CO2 + 2 H+ <=> 2 Oxidized ferredoxin + Pyruvate + CoA (R01196, EC 1.2.7.1, 1.2.7.11). Catalysed by 2-oxoglutarate/2-oxoacid ferredoxin oxidoreductase subunit alpha: Dacet_1994, Dacet_2342; 2-oxoglutarate/2-oxoacid ferredoxin oxidoreductase subunit beta: Dacet_1993, Dacet_2341; pyruvate-ferredoxin/flavodoxin oxidoreductase: Dacet_1693. Alternatively: Pyruvate + CoA + Oxidized flavodoxin <=> Acetyl-CoA + CO2 + Reduced flavodoxin (R10866, EC 1.2.8.1). Catalysed by pyruvate-ferredoxin/flavodoxin oxidoreductase: Dacet_1693.
2) Pyruvate <=> Phosphoenolpyruvate. Reaction R00206 (Dacet_2811), as in step 2 of module M00169.
3) Phosphoenolpyruvate <=> Oxaloacetate. Reaction R00345. No gene is listed for this step.
- Alternative to steps 2-3: Pyruvate <=> Oxaloacetate. ATP + Pyruvate + HCO3- <=> ADP + Orthophosphate + Oxaloacetate (R00344, EC 6.4.1.1). Catalysed by pyruvate carboxylase: Dacet_2330.
4) Oxaloacetate <=> (S)-Malate. (S)-Malate + NAD+ <=> Oxaloacetate + NADH + H+ (R00342, EC 1.1.1.37). Catalysed by malate dehydrogenase: Dacet_2346.
5) (S)-Malate <=> Fumarate. (S)-Malate <=> Fumarate + H2O (R01082, EC 4.2.1.2). Catalysed by fumarate hydratase, class I: Dacet_2358; fumarate hydratase subunit beta: Dacet_2359; fumarate hydratase, class II: Dacet_2357.
6) Fumarate <=> Succinate. Quinone + Succinate <=> Hydroquinone + Fumarate (R02164, EC 1.3.5.1). Catalysed by succinate dehydrogenase flavoprotein subunit: Dacet_1998; succinate dehydrogenase iron-sulfur subunit: Dacet_1999; succinate dehydrogenase cytochrome b subunit: Dacet_1996.
7) Succinate <=> Succinyl-CoA. ATP + Succinate + CoA <=> ADP + Orthophosphate + Succinyl-CoA (R00405, EC 6.2.1.5). Catalysed by succinyl-CoA synthetase alpha subunit: Dacet_2344; succinyl-CoA synthetase beta subunit: Dacet_2345.
8) Succinyl-CoA <=> 2-Oxoglutarate. 2 Reduced ferredoxin + Succinyl-CoA + CO2 + 2 H+ <=> 2 Oxidized ferredoxin + 2-Oxoglutarate + CoA (R01197, EC 1.2.7.11, 1.2.7.3). Catalysed by 2-oxoglutarate/2-oxoacid ferredoxin oxidoreductase subunit alpha: Dacet_1994, Dacet_2342; 2-oxoglutarate/2-oxoacid ferredoxin oxidoreductase subunit beta: Dacet_1993, Dacet_2341; 2-oxoglutarate ferredoxin oxidoreductase subunit delta: Dacet_2343; 2-oxoglutarate ferredoxin oxidoreductase subunit gamma: Dacet_2340.
9) 2-Oxoglutarate <=> Isocitrate. Isocitrate + NADP+ <=> 2-Oxoglutarate + CO2 + NADPH + H+ (R00267, EC 1.1.1.42). Catalysed by isocitrate dehydrogenase: Dacet_2347.
10) Isocitrate <=> cis-Aconitate. Isocitrate <=> cis-Aconitate + H2O (R01900, EC 4.2.1.3). Catalysed by aconitate hydratase: Dacet_2028; aconitate hydratase 2 / 2-methylisocitrate dehydratase: Dacet_2353.
11) cis-Aconitate <=> Citrate. Citrate <=> cis-Aconitate + H2O (R01325, EC 4.2.1.3). Catalysed by aconitate hydratase: Dacet_2028; aconitate hydratase 2 / 2-methylisocitrate dehydratase: Dacet_2353.
12) Citrate <=> (3S)-Citryl-CoA. Reaction R01322. No gene is listed for this step.
13) (3S)-Citryl-CoA <=> Oxaloacetate + Acetyl-CoA. Reaction R00354. No gene is listed for this step.

## Reductive pentose phosphate cycle (Calvin cycle) (module M00165, partly present)
1) CO2 + D-Ribulose 1,5-bisphosphate <=> 3-Phospho-D-glycerate. Reaction R00024. No gene is listed for this step.
2) 3-Phospho-D-glycerate <=> 3-Phospho-D-glyceroyl phosphate. ATP + 3-Phospho-D-glycerate <=> ADP + 3-Phospho-D-glyceroyl phosphate (R01512, EC 2.7.2.3). Catalysed by phosphoglycerate kinase: Dacet_2916.
3) 3-Phospho-D-glyceroyl phosphate <=> D-Glyceraldehyde 3-phosphate. D-Glyceraldehyde 3-phosphate + Orthophosphate + NAD+ <=> 3-Phospho-D-glyceroyl phosphate + NADH + H+ (R01061, EC 1.2.1.12). Catalysed by glyceraldehyde 3-phosphate dehydrogenase (phosphorylating): Dacet_0263, Dacet_1563, Dacet_2917.
4) D-Glyceraldehyde 3-phosphate <=> Glycerone phosphate (R01015, EC 5.3.1.1). Catalysed by triosephosphate isomerase (TIM): Dacet_2978.
5) D-Glyceraldehyde 3-phosphate + Glycerone phosphate <=> D-Fructose 1,6-bisphosphate. D-Fructose 1,6-bisphosphate <=> Glycerone phosphate + D-Glyceraldehyde 3-phosphate (R01068, EC 4.1.2.13). Catalysed by fructose-bisphosphate aldolase, class II: Dacet_2524.
6) D-Fructose 1,6-bisphosphate <=> D-Fructose 6-phosphate. D-Fructose 1,6-bisphosphate + H2O <=> D-Fructose 6-phosphate + Orthophosphate (R00762, EC 3.1.3.11). Catalysed by fructose-1,6-bisphosphatase I: Dacet_1522.
7) D-Fructose 6-phosphate + D-Glyceraldehyde 3-phosphate <=> D-Erythrose 4-phosphate + D-Xylulose 5-phosphate. Reaction R01067 (Dacet_2924), as in step 1 of module M00007.
8) D-Erythrose 4-phosphate + Glycerone phosphate <=> Sedoheptulose 1,7-bisphosphate. Sedoheptulose 1,7-bisphosphate <=> Glycerone phosphate + D-Erythrose 4-phosphate (R01829, EC 4.1.2.13). Catalysed by fructose-bisphosphate aldolase, class II: Dacet_2524.
9) From the product of step 7: D-Erythrose 4-phosphate + D-Fructose 6-phosphate <=> Sedoheptulose 7-phosphate + D-Glyceraldehyde 3-phosphate. Reaction R08575 (Dacet_0039), as in step 2 of module M00007.
10) From the product of step 8: Sedoheptulose 1,7-bisphosphate <=> Sedoheptulose 7-phosphate. Reaction R01845. No gene is listed for this step.
11) Sedoheptulose 7-phosphate + D-Glyceraldehyde 3-phosphate <=> D-Ribose 5-phosphate + D-Xylulose 5-phosphate. Reaction R01641 (Dacet_2924), as in step 3 of module M00007.
12) D-Ribose 5-phosphate <=> D-Ribulose 5-phosphate. Reaction R01056 (Dacet_1918), as in step 5 of module M00007.
13) From the product of step 11: D-Xylulose 5-phosphate <=> D-Ribulose 5-phosphate. Reaction R01529 (Dacet_0440), as in step 4 of module M00007.
14) D-Ribulose 5-phosphate <=> D-Ribulose 1,5-bisphosphate. Reaction R01523. No gene is listed for this step.

## Pentose phosphate pathway (Pentose phosphate cycle) (module M00004, partly present)
1) beta-D-Glucose 6-phosphate <=> D-Glucono-1,5-lactone 6-phosphate. Reaction R02736 or R10907. No gene is listed for this step.
2) D-Glucono-1,5-lactone 6-phosphate <=> 6-Phospho-D-gluconate. Reaction R02035. No gene is listed for this step.
3) 6-Phospho-D-gluconate <=> D-Ribulose 5-phosphate. Reaction R01528 or R10221. No gene is listed for this step.
4) D-Ribulose 5-phosphate <=> D-Xylulose 5-phosphate. Reaction R01529 (Dacet_0440), as in step 4 of module M00007.
5) From the product of step 3: D-Ribulose 5-phosphate <=> D-Ribose 5-phosphate. Reaction R01056 (Dacet_1918), as in step 5 of module M00007.
6) D-Ribose 5-phosphate + D-Xylulose 5-phosphate <=> Sedoheptulose 7-phosphate + D-Glyceraldehyde 3-phosphate. Reaction R01641 (Dacet_2924), as in step 3 of module M00007.
7) Sedoheptulose 7-phosphate + D-Glyceraldehyde 3-phosphate <=> D-Erythrose 4-phosphate + D-Fructose 6-phosphate. Reaction R08575 (Dacet_0039), as in step 2 of module M00007.
8) D-Erythrose 4-phosphate + D-Xylulose 5-phosphate <=> D-Fructose 6-phosphate + D-Glyceraldehyde 3-phosphate. Reaction R01067 (Dacet_2924), as in step 1 of module M00007.
9) D-Fructose 6-phosphate <=> alpha-D-Glucose 6-phosphate. alpha-D-Glucose 6-phosphate <=> D-Fructose 6-phosphate (R13199, EC 5.3.1.9). Catalysed by glucose-6-phosphate isomerase: Dacet_1293.
10) alpha-D-Glucose 6-phosphate <=> beta-D-Glucose 6-phosphate (R02739, EC 5.3.1.9). Catalysed by glucose-6-phosphate isomerase: Dacet_1293.

## Dissimilatory nitrate reduction, nitrate => ammonia (module M00530, partly present)
1) Nitrate => Nitrite. Nitrite + Acceptor + H2O <=> Nitrate + Reduced acceptor (R00798, EC 1.7.99.-). Catalysed by nitrate reductase / nitrite oxidoreductase, alpha subunit: Dacet_2070; nitrate reductase / nitrite oxidoreductase, beta subunit: Dacet_2069; nitrate reductase gamma subunit: Dacet_2067; nitrate reductase (cytochrome): Dacet_0086. Alternatively: Nitrate + Hydroquinone <=> Nitrite + Quinone + H2O (R09497, EC 1.7.5.1). Catalysed by nitrate reductase / nitrite oxidoreductase, alpha subunit: Dacet_2070; nitrate reductase / nitrite oxidoreductase, beta subunit: Dacet_2069; nitrate reductase gamma subunit: Dacet_2067. Alternatively: 2 Ferrocytochrome + Nitrate <=> 2 Ferricytochrome + Nitrite + H2O (R03071, EC 1.9.6.1). Catalysed by nitrate reductase (cytochrome): Dacet_0086.
2) Nitrite <=> Ammonia. Reaction R00787 or R05712. No gene is listed for this step.

## Further reactions
- Acetyl-CoA <=> Malonyl-CoA. ATP + Acetyl-CoA + HCO3- <=> ADP + Orthophosphate + Malonyl-CoA (R00742, EC 6.4.1.2). Catalysed by acetyl-CoA carboxylase, biotin carboxylase subunit: Dacet_0066, Dacet_1932; acetyl-CoA carboxylase carboxyl transferase subunit alpha: Dacet_1768; acetyl-CoA carboxylase carboxyl transferase subunit beta: Dacet_1859; acetyl-CoA carboxylase biotin carboxyl carrier protein: Dacet_0065.
- Propenoyl-CoA <=> Propanoyl-CoA. Propanoyl-CoA + NADP+ <=> Propenoyl-CoA + NADPH + H+ (R00919, EC 1.3.1.-). Catalysed by acrylyl-CoA reductase (NADPH): Dacet_0838.
- Propanoyl-CoA <=> (S)-Methylmalonyl-CoA. ATP + Propanoyl-CoA + HCO3- <=> ADP + Orthophosphate + (S)-Methylmalonyl-CoA (R01859, EC 6.4.1.3). Catalysed by propionyl-CoA carboxylase beta subunit: Dacet_1933.
- (S)-Methylmalonyl-CoA <=> (R)-Methylmalonyl-CoA. (R)-Methylmalonyl-CoA <=> (S)-Methylmalonyl-CoA (R02765, EC 5.1.99.1). Catalysed by methylmalonyl-CoA/ethylmalonyl-CoA epimerase: Dacet_2428.
- (R)-Methylmalonyl-CoA <=> Succinyl-CoA (R00833, EC 5.4.99.2). Catalysed by methylmalonyl-CoA mutase: Dacet_1930.
- Acetoacetyl-CoA <=> Acetyl-CoA. 2 Acetyl-CoA <=> CoA + Acetoacetyl-CoA (R00238, EC 2.3.1.9). Catalysed by acetyl-CoA C-acetyltransferase: Dacet_2513.
- 2-Hydroxymuconate <=> gamma-Oxalocrotonate (R03966, EC 5.3.2.6). Catalysed by 4-oxalocrotonate tautomerase: Dacet_0213, Dacet_1140.
- 2-Hydroxy-5-methyl-cis,cis-muconate <=> 2-Oxo-5-methyl-cis-muconate (R05389, EC 5.3.2.6). Catalysed by 4-oxalocrotonate tautomerase: Dacet_0213, Dacet_1140.
- (2S)-Ethylmalonyl-CoA <=> (2R)-Ethylmalonyl-CoA (R09979, EC 5.1.99.1). Catalysed by methylmalonyl-CoA/ethylmalonyl-CoA epimerase: Dacet_2428.
- Oxaloacetate + Acetyl-CoA <=> Citrate. Citrate + CoA <=> Acetyl-CoA + H2O + Oxaloacetate (R00351, EC 2.3.3.1). Catalysed by citrate synthase: Dacet_1802.
- Isocitrate <=> Oxalosuccinate. Isocitrate + NADP+ <=> Oxalosuccinate + NADPH + H+ (R01899, EC 1.1.1.42). Catalysed by isocitrate dehydrogenase: Dacet_2347.
- Oxalosuccinate <=> 2-Oxoglutarate. Oxalosuccinate <=> 2-Oxoglutarate + CO2 (R00268, EC 1.1.1.42). Catalysed by isocitrate dehydrogenase: Dacet_2347.
- 2-Oxoglutarate <=> L-Glutamate. L-Glutamate + NADP+ + H2O <=> 2-Oxoglutarate + Ammonia + NADPH + H+ (R00248, EC 1.4.1.13, 1.4.1.4). Catalysed by glutamate dehydrogenase (NADP+): Dacet_2178; glutamate synthase (NADPH) large chain: Dacet_1669; glutamate synthase (NADPH) small chain: Dacet_0223.
- 5-Oxopentanoate <=> Glutarate. 5-Oxopentanoate + NAD+ + H2O <=> Glutarate + NADH + H+ (R02401, EC 1.2.1.20). Catalysed by succinate-semialdehyde dehydrogenase / glutarate-semialdehyde dehydrogenase: Dacet_1068.
- Glycine <=> L-Serine. 5,10-Methylenetetrahydrofolate + Glycine + H2O <=> Tetrahydrofolate + L-Serine (R00945, EC 2.1.2.1). Catalysed by glycine hydroxymethyltransferase: Dacet_1917, Dacet_2325.
- Hydroxypyruvate <=> D-Glycerate. D-Glycerate + NAD+ <=> Hydroxypyruvate + NADH + H+ (R01388, EC 1.1.1.26). Catalysed by glyoxylate reductase: Dacet_2262.
- D-Glycerate <=> 2-Phospho-D-glycerate. D-Glycerate + ATP <=> 2-Phospho-D-glycerate + ADP (R08572, EC 2.7.1.165). Catalysed by glycerate 2-kinase: Dacet_2927.
- 2-Phospho-D-glycerate <=> Phosphoenolpyruvate. 2-Phospho-D-glycerate <=> Phosphoenolpyruvate + H2O (R00658, EC 4.2.1.11). Catalysed by enolase 1/2/3: Dacet_0748.
- Phenylacetic acid <=> Phenylacetyl-CoA. ATP + Phenylacetic acid + CoA <=> AMP + Diphosphate + Phenylacetyl-CoA (R02539, EC 6.2.1.30). Catalysed by phenylacetate-CoA ligase: Dacet_1871, Dacet_1877.
- Acetate <=> Acetyl-CoA. ATP + Acetate + CoA <=> AMP + Diphosphate + Acetyl-CoA (R00235, EC 6.2.1.1). Catalysed by acetyl-CoA synthetase: Dacet_1247.
- CO2 <=> Formate. Formate + NADP+ <=> CO2 + NADPH + H+ (R00134, EC 1.17.1.10). Catalysed by formate dehydrogenase (NADP+) beta subunit: Dacet_2494.
- 10-Formyltetrahydrofolate <=> 5,10-Methenyltetrahydrofolate. 5,10-Methenyltetrahydrofolate + H2O <=> 10-Formyltetrahydrofolate + H+ (R01655, EC 3.5.4.9). Catalysed by methylenetetrahydrofolate dehydrogenase (NADP+) / methenyltetrahydrofolate cyclohydrolase: Dacet_2873.
- 5,10-Methenyltetrahydrofolate <=> 5,10-Methylenetetrahydrofolate. 5,10-Methylenetetrahydrofolate + NADP+ <=> 5,10-Methenyltetrahydrofolate + NADPH (R01220, EC 1.5.1.5). Catalysed by methylenetetrahydrofolate dehydrogenase (NADP+) / methenyltetrahydrofolate cyclohydrolase: Dacet_2873.
- 5,10-Methylenetetrahydrofolate <=> 5-Methyltetrahydrofolate. 5-Methyltetrahydrofolate + NAD+ <=> 5,10-Methylenetetrahydrofolate + NADH + H+ (R07168, EC 1.5.1.54). Catalysed by methylenetetrahydrofolate reductase (NADH): Dacet_1936.
- (2R)-3-Sulfolactate <=> 3-Sulfopyruvate. (2R)-3-Sulfolactate + NAD+ <=> 3-Sulfopyruvate + NADH + H+ (R07136, EC 1.1.1.37). Catalysed by malate dehydrogenase: Dacet_2346.
- L-Aspartate <=> 4-Phospho-L-aspartate. ATP + L-Aspartate <=> ADP + 4-Phospho-L-aspartate (R00480, EC 2.7.2.4). Catalysed by aspartate kinase: Dacet_1417.
- 4-Phospho-L-aspartate <=> L-Aspartate 4-semialdehyde. L-Aspartate 4-semialdehyde + Orthophosphate + NADP+ <=> 4-Phospho-L-aspartate + NADPH + H+ (R02291, EC 1.2.1.11). Catalysed by aspartate-semialdehyde dehydrogenase: Dacet_1719.
- D-Fructose 6-phosphate <=> D-Fructose 1,6-bisphosphate. ATP + D-Fructose 6-phosphate <=> ADP + D-Fructose 1,6-bisphosphate (R00756, EC 2.7.1.11). Catalysed by 6-phosphofructokinase 1: Dacet_1153.
- Oxaloacetate <=> Phosphoenolpyruvate. ATP + Oxaloacetate <=> ADP + Phosphoenolpyruvate + CO2 (R00341, EC 4.1.1.49). Catalysed by phosphoenolpyruvate carboxykinase (ATP): Dacet_0855.
- 3'-Phosphoadenylyl sulfate <=> Sulfite. Thioredoxin + 3'-Phosphoadenylyl sulfate <=> Thioredoxin disulfide + Sulfite + Adenosine 3',5'-bisphosphate (R02021, EC 1.8.4.8). Catalysed by phosphoadenosine phosphosulfate reductase: Dacet_0572.
- Hydroxylamine <=> Nitrite. Hydroxylamine + H2O + 4 Ferricytochrome c <=> Nitrite + 4 Ferrocytochrome c + 5 H+ (R10164, EC 1.7.2.6). Catalysed by hydroxylamine dehydrogenase: Dacet_1014.
- Hydrogen sulfide <=> Sulfur. Hydrogen sulfide + 2 Ferricytochrome c <=> Sulfur + 2 Ferrocytochrome c + 2 H+ (R09499, EC 1.8.2.3). Catalysed by sulfide dehydrogenase [flavocytochrome c] flavoprotein chain: Dacet_1681.
- (Z)-But-2-ene-1,2,3-tricarboxylate <=> (2S,3R)-3-Hydroxybutane-1,2,3-tricarboxylate. (2S,3R)-3-Hydroxybutane-1,2,3-tricarboxylate <=> (Z)-But-2-ene-1,2,3-tricarboxylate + H2O (R04425, EC 4.2.1.99). Catalysed by aconitate hydratase 2 / 2-methylisocitrate dehydratase: Dacet_2353.
- Nitrous oxide <=> Nitrogen. Nitrogen + 2 Ferricytochrome c + H2O <=> Nitrous oxide + 2 Ferrocytochrome c + 2 H+ (R02804, EC 1.7.2.4). Catalysed by nitrous-oxide reductase: Dacet_0941.
- Acetylene <=> Ethylene. Acetylene + Reduced ferredoxin + 2 H+ + ATP + H2O <=> Ethylene + Oxidized ferredoxin + ADP + Orthophosphate (R05496, EC 1.18.6.1). Catalysed by nitrogenase molybdenum-iron protein alpha chain: Dacet_1047; nitrogenase iron protein NifH: Dacet_1046; nitrogenase molybdenum-iron protein beta chain: Dacet_1048.
- Glycolate <=> Glyoxylate. Glycolate + NAD+ <=> Glyoxylate + NADH + H+ (R00717, EC 1.1.1.26). Catalysed by glyoxylate reductase: Dacet_2262.
- Pyruvate <=> Phosphoenolpyruvate. ATP + Pyruvate <=> ADP + Phosphoenolpyruvate (R00200, EC 2.7.1.40). Catalysed by pyruvate kinase: Dacet_1057.
- Pyruvate <=> Acetyl-CoA. Pyruvate + CoA + NAD+ <=> Acetyl-CoA + CO2 + NADH + H+ (R00209, EC 1.2.1.104). Catalysed by dihydrolipoyl dehydrogenase: Dacet_1440.
- Succinate semialdehyde <=> Succinate. Succinate semialdehyde + NAD+ + H2O <=> Succinate + NADH + H+ (R00713, EC 1.2.1.16). Catalysed by succinate-semialdehyde dehydrogenase / glutarate-semialdehyde dehydrogenase: Dacet_1068.
- Succinate semialdehyde <=> Succinate. Succinate semialdehyde + NADP+ + H2O <=> Succinate + NADPH + H+ (R00714, EC 1.2.1.16, 1.2.1.79). Catalysed by succinate-semialdehyde dehydrogenase / glutarate-semialdehyde dehydrogenase: Dacet_1068.
- L-Glutamate <=> L-Glutamine. 2 L-Glutamate + NADP+ <=> L-Glutamine + 2-Oxoglutarate + NADPH + H+ (R00114, EC 1.4.1.13). Catalysed by glutamate synthase (NADPH) large chain: Dacet_1669; glutamate synthase (NADPH) small chain: Dacet_0223.
- L-Glutamate <=> 2-Oxoglutarate. L-Glutamate + NAD+ + H2O <=> 2-Oxoglutarate + Ammonia + NADH + H+ (R00243, EC 1.4.1.2). Catalysed by glutamate dehydrogenase: Dacet_0860.
- 2-Oxoglutarate <=> Succinyl-CoA. 2-Oxoglutarate + CoA + NAD+ <=> Succinyl-CoA + CO2 + NADH + H+ (R08549, EC 1.2.1.105). Catalysed by dihydrolipoyl dehydrogenase: Dacet_1440.
- L-Glutamate <=> L-Glutamyl-tRNA(Glu). tRNA(Glu) + L-Glutamate + ATP <=> L-Glutamyl-tRNA(Glu) + Diphosphate + AMP (R05578, EC 6.1.1.17). Catalysed by glutamyl-tRNA synthetase: Dacet_1018.
- L-Glutamyl-tRNA(Glu) <=> (S)-4-Amino-5-oxopentanoate. L-Glutamyl-tRNA(Glu) + NADPH + H+ <=> (S)-4-Amino-5-oxopentanoate + tRNA(Glu) + NADP+ (R04109, EC 1.2.1.70). Catalysed by glutamyl-tRNA reductase: Dacet_2907.
- (S)-4-Amino-5-oxopentanoate <=> 5-Aminolevulinate. 5-Aminolevulinate <=> (S)-4-Amino-5-oxopentanoate (R02272, EC 5.4.3.8). Catalysed by glutamate-1-semialdehyde 2,1-aminomutase: Dacet_0461, Dacet_2807.
- 5-Aminolevulinate <=> Porphobilinogen. 2 5-Aminolevulinate <=> Porphobilinogen + 2 H2O (R00036, EC 4.2.1.24). Catalysed by porphobilinogen synthase: Dacet_2910.
- Porphobilinogen <=> Hydroxymethylbilane. 4 Porphobilinogen + H2O <=> Hydroxymethylbilane + 4 Ammonia (R00084, EC 2.5.1.61). Catalysed by hydroxymethylbilane synthase: Dacet_2908.
- Hydroxymethylbilane <=> Uroporphyrinogen III. Hydroxymethylbilane <=> Uroporphyrinogen III + H2O (R03165, EC 4.2.1.75). Catalysed by uroporphyrinogen-III synthase: Dacet_2909.
- Uroporphyrinogen III <=> Precorrin 2. 2 S-Adenosyl-L-methionine + Uroporphyrinogen III <=> 2 S-Adenosyl-L-homocysteine + Precorrin 2 (R03194, EC 2.1.1.107). Catalysed by uroporphyrin-III C-methyltransferase: Dacet_0170.
- 3-Phospho-D-glycerate <=> 3-Phosphonooxypyruvate. 3-Phospho-D-glycerate + NAD+ <=> 3-Phosphonooxypyruvate + NADH + H+ (R01513, EC 1.1.1.95). Catalysed by D-3-phosphoglycerate dehydrogenase / 2-oxoglutarate reductase: Dacet_1260.
- D-Ribose 5-phosphate <=> 5-Phospho-alpha-D-ribose 1-diphosphate. ATP + D-Ribose 5-phosphate <=> AMP + 5-Phospho-alpha-D-ribose 1-diphosphate (R01049, EC 2.7.6.1). Catalysed by ribose-phosphate pyrophosphokinase: Dacet_0070.
- Glutaconyl-1-CoA <=> Crotonoyl-CoA. Glutaconyl-1-CoA <=> Crotonoyl-CoA + CO2 (R03028, EC 1.3.8.6, 7.2.4.5). Catalysed by carboxybiotin decarboxylase: Dacet_1827; glutaconyl-CoA/methylmalonyl-CoA decarboxylase subunit gamma: Dacet_1826; glutaconyl-CoA/methylmalonyl-CoA decarboxylase subunit delta: Dacet_1825.
- L-Serine <=> O-Acetyl-L-serine. L-Serine + Acetyl-CoA <=> O-Acetyl-L-serine + CoA (R00586, EC 2.3.1.30). Catalysed by serine O-acetyltransferase: Dacet_2398.
- L-Serine <=> 5,10-Methylenetetrahydromethanopterin. L-Serine + 5,6,7,8-Tetrahydromethanopterin <=> 5,10-Methylenetetrahydromethanopterin + Glycine + H2O (R09099, EC 2.1.2.1). Catalysed by glycine hydroxymethyltransferase: Dacet_1917, Dacet_2325.
- 2-Phospho-D-glycerate <=> 3-Phospho-D-glycerate (R01518, EC 5.4.2.12). Catalysed by 2,3-bisphosphoglycerate-independent phosphoglycerate mutase: Dacet_2920; 2,3-bisphosphoglycerate-independent phosphoglycerate mutase: Dacet_1418.
- alpha-D-Glucose 6-phosphate <=> beta-D-Fructose 6-phosphate (R02740, EC 5.3.1.9). Catalysed by glucose-6-phosphate isomerase: Dacet_1293.
- 4-Hydroxybenzoate <=> Phenol. 4-Hydroxybenzoate <=> Phenol + CO2 (R01238, EC 4.1.1.61). Catalysed by flavin prenyltransferase: Dacet_1255.
- Formate <=> CO2. Formate + NAD+ <=> H+ + CO2 + NADH (R00519, EC 1.17.1.9). Catalysed by formate dehydrogenase subunit gamma: Dacet_0786.
- L-Aspartate 4-semialdehyde <=> (2S,4S)-4-Hydroxy-2,3,4,5-tetrahydrodipicolinate. L-Aspartate 4-semialdehyde + Pyruvate <=> (2S,4S)-4-Hydroxy-2,3,4,5-tetrahydrodipicolinate + H2O (R10147, EC 4.3.3.7). Catalysed by 4-hydroxy-tetrahydrodipicolinate synthase: Dacet_2491.
- Ammonia <=> L-Glutamine. ATP + L-Glutamate + Ammonia <=> ADP + Orthophosphate + L-Glutamine (R00253, EC 6.3.1.2). Catalysed by glutamine synthetase: Dacet_1687.
- Dimethyl sulfide <=> Dimethyl sulfoxide. Dimethyl sulfide + Menaquinone + H2O <=> Dimethyl sulfoxide + Menaquinol (R09501, EC 1.8.5.3). Catalysed by anaerobic dimethyl sulfoxide reductase subunit B: Dacet_2172.
- 3'-Phosphoadenylyl sulfate <=> Adenylyl sulfate. 3'-Phosphoadenylyl sulfate + H2O <=> Adenylyl sulfate + Orthophosphate (R00508, EC 3.1.3.7). Catalysed by 3'(2'), 5'-bisphosphate nucleotidase: Dacet_2752.
- Methanethiol <=> Dimethyl sulfide. S-Adenosyl-L-methionine + Methanethiol <=> S-Adenosyl-L-homocysteine + Dimethyl sulfide (R11546, EC 2.1.1.334). Catalysed by methanethiol S-methyltransferase: Dacet_1400.
- Nitrogen <=> Ammonia. 16 ATP + Nitrogen + 8 Reduced ferredoxin + 8 H+ + 16 H2O <=> 16 Orthophosphate + 16 ADP + 8 Oxidized ferredoxin + 2 Ammonia + Hydrogen (R05185, EC 1.18.6.1). Catalysed by nitrogenase molybdenum-iron protein alpha chain: Dacet_1047; nitrogenase iron protein NifH: Dacet_1046; nitrogenase molybdenum-iron protein beta chain: Dacet_1048.
- Thiosulfate <=> Sulfite. Thiosulfate + Cyanide ion <=> Sulfite + Thiocyanate (R01931, EC 2.8.1.1). Catalysed by thiosulfate/3-mercaptopyruvate sulfurtransferase: Dacet_1787.
- Thiosulfate <=> Hydrogen sulfide. Thiosulfate + Menaquinol <=> Sulfite + Hydrogen sulfide + Menaquinone (R10149, EC 1.8.5.5). Catalysed by thiosulfate reductase / polysulfide reductase chain A: Dacet_1678, Dacet_1793.
- D-Glucose 1-phosphate <=> UDP-glucose. UTP + D-Glucose 1-phosphate <=> Diphosphate + UDP-glucose (R00289, EC 2.7.7.9). Catalysed by UTP--glucose-1-phosphate uridylyltransferase: Dacet_1839.
- UDP-glucose <=> UDP-glucuronate. UDP-glucose + H2O + 2 NAD+ <=> UDP-glucuronate + 2 NADH + 2 H+ (R00286, EC 1.1.1.22). Catalysed by UDPglucose 6-dehydrogenase: Dacet_2439.
- D-Fructose 1-phosphate <=> Glycerone phosphate. D-Fructose 1-phosphate <=> Glycerone phosphate + D-Glyceraldehyde (R02568, EC 4.1.2.13). Catalysed by fructose-bisphosphate aldolase, class II: Dacet_2524.
- beta-D-Glucose <=> beta-D-Glucose 6-phosphate. ATP + beta-D-Glucose <=> ADP + beta-D-Glucose 6-phosphate (R01600, EC 2.7.1.2). Catalysed by glucokinase: Dacet_2223.
- alpha-D-Glucose <=> alpha-D-Glucose 6-phosphate. ATP + alpha-D-Glucose <=> ADP + alpha-D-Glucose 6-phosphate (R01786, EC 2.7.1.2). Catalysed by glucokinase: Dacet_2223.
- D-Glucose 1-phosphate <=> alpha-D-Glucose 6-phosphate (R00959, EC 5.4.2.2). Catalysed by phosphomannomutase / phosphoglucomutase: Dacet_0873.
- Benzoyl phosphate <=> Benzoate. Benzoyl phosphate + H2O <=> Benzoate + Orthophosphate (R01421, EC 3.6.1.7). Catalysed by acylphosphatase: Dacet_2990.
- O-Phospho-L-homoserine <=> L-Threonine. O-Phospho-L-homoserine + H2O <=> L-Threonine + Orthophosphate (R01466, EC 4.2.3.1). Catalysed by threonine synthase: Dacet_2455.
- L-Threonine <=> Glycine. L-Threonine <=> Glycine + Acetaldehyde (R00751, EC 4.1.2.48). Catalysed by threonine aldolase: Dacet_2159.
- L-Homoserine <=> L-Aspartate 4-semialdehyde. L-Homoserine + NAD+ <=> L-Aspartate 4-semialdehyde + NADH + H+ (R01773, EC 1.1.1.3). Catalysed by homoserine dehydrogenase: Dacet_1419.
- L-Homoserine <=> L-Aspartate 4-semialdehyde. L-Homoserine + NADP+ <=> L-Aspartate 4-semialdehyde + NADPH + H+ (R01775, EC 1.1.1.3). Catalysed by homoserine dehydrogenase: Dacet_1419.
- L-Homoserine <=> O-Succinyl-L-homoserine. Succinyl-CoA + L-Homoserine <=> CoA + O-Succinyl-L-homoserine (R01777, EC 2.3.1.46). Catalysed by homoserine O-acetyltransferase/O-succinyltransferase: Dacet_2738.
- Trimethylamine N-oxide <=> Trimethylamine. Trimethylamine + 2 Ferricytochrome c + H2O <=> Trimethylamine N-oxide + 2 Ferrocytochrome c + 2 H+ (R02560, EC 1.7.2.3). Catalysed by trimethylamine-N-oxide reductase (cytochrome c): Dacet_1649, Dacet_2175, Dacet_2616.
- LL-2,6-Diaminoheptanedioate <=> meso-2,6-Diaminoheptanedioate (R02735, EC 5.1.1.7). Catalysed by diaminopimelate epimerase: Dacet_2490.
- meso-2,6-Diaminoheptanedioate <=> L-Lysine. meso-2,6-Diaminoheptanedioate <=> L-Lysine + CO2 (R00451, EC 4.1.1.20). Catalysed by diaminopimelate decarboxylase: Dacet_0798, Dacet_2489.
- L-Fuculose 1-phosphate <=> (S)-Lactaldehyde + Glycerone phosphate. L-Fuculose 1-phosphate <=> Glycerone phosphate + (S)-Lactaldehyde (R02262, EC 4.1.2.17). Catalysed by L-fuculose-phosphate aldolase: Dacet_2113.
- D-Allose 6-phosphate <=> D-Allulose 6-phosphate (R09030, EC 5.3.1.6). Catalysed by ribose 5-phosphate isomerase B: Dacet_1918.
- 2,3,4,5-Tetrahydrodipicolinate <=> (2S,4S)-4-Hydroxy-2,3,4,5-tetrahydrodipicolinate. 2,3,4,5-Tetrahydrodipicolinate + NAD+ + H2O <=> (2S,4S)-4-Hydroxy-2,3,4,5-tetrahydrodipicolinate + NADH + H+ (R04198, EC 1.17.1.8). Catalysed by 4-hydroxy-tetrahydrodipicolinate reductase: Dacet_2492.
- 2,3,4,5-Tetrahydrodipicolinate <=> (2S,4S)-4-Hydroxy-2,3,4,5-tetrahydrodipicolinate. 2,3,4,5-Tetrahydrodipicolinate + NADP+ + H2O <=> (2S,4S)-4-Hydroxy-2,3,4,5-tetrahydrodipicolinate + NADPH + H+ (R04199, EC 1.17.1.8). Catalysed by 4-hydroxy-tetrahydrodipicolinate reductase: Dacet_2492.
- N-Succinyl-LL-2,6-diaminoheptanedioate <=> N-Succinyl-2-L-amino-6-oxoheptanedioate. N-Succinyl-LL-2,6-diaminoheptanedioate + 2-Oxoglutarate <=> N-Succinyl-2-L-amino-6-oxoheptanedioate + L-Glutamate (R04475, EC 2.6.1.17). Catalysed by acetylornithine/N-succinyldiaminopimelate aminotransferase: Dacet_0318.
- 2,4-Diamino-6-nitrotoluene <=> 2,4-Diamino-6-hydroxylaminotoluene (R08034, EC 1.12.99.6). Catalysed by hydrogenase large subunit: Dacet_1220, Dacet_2486, Dacet_2548; hydrogenase small subunit: Dacet_1223, Dacet_2485, Dacet_2547.

## Other genes on the map
- Dacet_2112: RbsD or FucU transport [K02431; EC 5.1.3.29]

## Modules complete in this genome
- Pentose phosphate pathway, non-oxidative phase, fructose-6P => ribose-5P (M00007)
- Phosphate acetyltransferase-acetate kinase pathway, acetyl-CoA => acetate (M00579)
- CAM (Crassulacean acid metabolism), light (M00169)
- Nitrogen fixation, nitrogen => ammonia (M00175)

## Related pathways
- Glycolysis / Gluconeogenesis; Citrate cycle (TCA cycle); Pentose phosphate pathway; Pentose and glucuronate interconversions; Fructose and mannose metabolism; Ascorbate and aldarate metabolism; Purine metabolism; Glycine, serine and threonine metabolism; Lysine biosynthesis; Lysine degradation; Tyrosine metabolism; Phenylalanine metabolism; Benzoate degradation; Inositol phosphate metabolism; Pyruvate metabolism; Aminobenzoate degradation; Glyoxylate and dicarboxylate metabolism; Methane metabolism; Carbon fixation by Calvin cycle; Other carbon fixation pathways; Vitamin B6 metabolism; Nicotinate and nicotinamide metabolism; Nitrogen metabolism; Sulfur metabolism
